MEint3864 (joshamilton/Hamilton_acI_2017): Glycerolipid metabolism
Organism: an organism or community that the file does not name
3 reactions and 5 genes.
The model file names no subsystems; reactions are grouped by the subsystem or pathway that their identifiers have in BiGG, VMH, KEGG or MetaCyc, so a group may be only a fragment of its pathway.

1. Glycerol:NAD+ oxidoreductase (rxn00763_c), EC 1.1.1.-, 1.1.1.1, 1.1.1.21
   Glycerol <=> D-Glyceraldehyde  (cytosol)
   Genes: MEint3864_CDS_1473 or MEint3864_CDS_1421

2. D-Glyceraldehyde:NAD+ oxidoreductase (rxn01286_c), EC 1.2.1.3
   D-Glyceraldehyde => Glycerate  (cytosol)
   Genes: MEint3864_CDS_1145

3. ATP:glycerol 3-phosphotransferase (rxn00615_c), EC 2.7.1.30
   Glycerol <=> Glycerol-3-phosphate  (cytosol)
   Genes: MEint3864_CDS_1438 or MEint3864_CDS_1300

Genes: MEint3864_CDS_1473, MEint3864_CDS_1421, MEint3864_CDS_1438, MEint3864_CDS_1300, MEint3864_CDS_1145